Reactions with no subsystem in Gardnerella vaginalis
Subsystem of panGardnerella_vaginalis (korem-lab/pymgpipe), a genome-scale metabolic model of Gardnerella vaginalis. It holds 3 reactions.

1. ATP synthase (four protons for one ATP) (ATPS4)
   ADP [cytosol] + 4 H+ [extracellular space] + phosphate [cytosol] -> ATP [cytosol] + H2O [cytosol] + 3 H+ [cytosol]

2. ferredoxin oxidoreductase (FRDOr)
   Reduced ferredoxin + NADP+ <-> Oxidized ferredoxin + H+ + NADPH  (cytosol)

3. biomassPan
   0.0030965 10-Formyltetrahydrofolate + 0.0030965 2-Demethylmenaquinone 8 + 0.0030965 5-Methyltetrahydrofolate + 0.0030965 acyl carrier protein + 0.025011 Peptidoglycan polymer (n subunits) + 0.0030965 Adenosylcobalamin + 0.42793 L-alanine + 0.0030965 S-Adenosyl-L-methionine + 0.2467 L-arginine + 0.20083 L-asparagine + 0.20083 L-aspartate + 40.1102 ATP + 0.0030965 calcium(2+) + 0.0030965 Chloride + 0.010648 cardiolipin (tetraoctadecanoyl, n-C18:0) + 0.010648 cardiolipin (14-methyl-hexadecanoyl, anteiso-C17) + 0.010648 cardiolipin (15-methyl-hexadecanoyl, iso-C17) + 0.0030965 CoA + 0.0030965 Co2+ + 0.084104 CTP + 0.0030965 Cu2+ + 0.076147 L-cysteine + 0.018703 dATP + 0.013341 dCTP + 0.013341 dGTP + DNA replication + 0.018703 dTTP + 0.0030965 FAD + 0.0030965 Fe2+ + 0.0030965 Fe3+ + 0.21909 L-glutamine + 0.21909 L-glutamate + 0.50987 Glycine + 0.001806 glycerol teichoic acid (n=45), linked, unsubstituted + 0.001806 glycerol teichoic acid (n=45), linked, D-ala substituted + 0.001806 glycerol teichoic acid (n=45), linked, glucose substituted + 0.0030965 Reduced glutathione + 0.13541 GTP + 35.5403 H2O + 0.079264 L-histidine + 0.2418 L-isoleucine + 0.0030965 potassium + 0.37539 L-leucine + 0.28544 L-lysine + 0.1278 L-methionine + 0.0030965 magnesium + 0.0030965 Mn2+ + 0.0030965 Menaquinone 8 + 0.0030965 NAD+ + 0.0030965 NADP+ + 0.010648 phosphatidylethanolamine (dioctadecanoyl, n-C18:0) + 0.010648 Phosphatidylethanolamine (14-methyl-hexadecanoyl, anteiso-C17) + 0.010648 Phosphatidylethanolamine (15-methyl-hexadecanoyl, iso-C17) + 0.010648 Phosphatidylglycerol (dioctadecanoyl, n-C18:0) + 0.010648 Phosphatidylglycerol (14-methyl-hexadecanoyl, anteiso-C17) + 0.010648 Phosphatidylglycerol (15-methyl-hexadecanoyl, iso-C17) + 0.15452 L-phenylalanine + 0.0030965 Protoheme + 0.18435 L-proline + Protein biosynthesis + 0.0030965 Putrescine + 0.0030965 Pyridoxal 5-phosphate + 0.0030965 Ubiquinone-8 + 0.0030965 Riboflavin + RNA transcription + 0.17946 L-serine + 0.0030965 Siroheme + 0.0030965 sulfate + 0.0030965 Spermidine + 0.001885 minor teichoic acid (acetylgalactosamine glucose phosphate, n=30) + 0.0030965 5,6,7,8-Tetrahydrofolate + 0.0030965 Thiamine diphosphate + 0.21107 L-threonine + 0.047202 L-tryptophan + 0.12068 L-tyrosine + 0.025011 Undecaprenyl diphosphate + 0.090832 UTP + 0.35223 L-valine + 0.0030965 Zinc -> 0.025011 Peptidoglycan polymer (n-1 subunits) + 40 ADP + 0.0030965 apoprotein + Produced biomass + 0.0030965 Cobinamide + 0.0030965 5,6-Dimethylbenzimidazole + 40 H+ + 39.9969 phosphate + 0.48461 Diphosphate  (cytosol)